Valine, leucine and isoleucine degradation in Streptococcus thermophilus JIM 8232
Subsystem of KBase model GCF_000253395.1, a genome-scale metabolic model of Streptococcus thermophilus JIM 8232. It holds 3 reactions and 1 gene.
The model file names no subsystems; reactions are grouped by the subsystem or pathway that their identifiers have in BiGG, VMH, KEGG or MetaCyc, so a group may be only a fragment of its pathway.

1. L-Isoleucine:2-oxoglutarate aminotransferase, EC 2.6.1.42
   2-Oxoglutarate + L-Isoleucine <-> L-Glutamate + 3MOP  (cytosol)
   Genes: STH8232_RS03405
   KEGG R02199

2. L-Valine:2-oxoglutarate aminotransferase, EC 2.6.1.42, 2.6.1.6
   2-Oxoglutarate + L-Valine <-> L-Glutamate + 3-Methyl-2-oxobutanoate  (cytosol)
   Genes: STH8232_RS03405
   KEGG R01214

3. L-Leucine:2-oxoglutarate aminotransferase, EC 2.6.1.42, 2.6.1.6, 2.6.1.67
   2-Oxoglutarate + L-Leucine <-> L-Glutamate + 4MOP  (cytosol)
   Genes: STH8232_RS03405
   KEGG R01090